filtered-Reactions.tbl (DriesClose/Validation-PaRMMoSaHN): phenylpropanoid biosynthesis
Organism: an organism or community that the file does not name
15 reactions and 3 genes.

1. 4-Hydroxycinnamyl aldehyde:NADP+ oxidoreductase (CoA-hydroxycinnamoylating), EC 1.2.1.44
   H+ + NADPH + 4-Coumaroyl-CoA ⇌ NADP + CoA + p-Coumaraldehyde  (cytosol)
   Genes: KDHFCO_05200

2. 4-Coumaryl alcohol:NADP+ oxidoreductase, EC 1.1.1.195
   H+ + NADPH + p-Coumaraldehyde ⇌ NADP + p-Coumaryl alcohol  (cytosol)
   Genes: KDHFCO_10325

3. Caffeic aldehyde:NADP+ oxidoreductase (CoA-caffeoylating), EC 1.2.1.44
   NADP + CoA + Caffeyl aldehyde ⇌ H+ + NADPH + Caffeoyl-CoA  (cytosol)
   Genes: KDHFCO_05200

4. S-Adenosyl-L-methionine:caffeoyl-CoA 3-O-methyltransferase, EC 2.1.1.104
   S-Adenosyl-L-methionine + Caffeoyl-CoA ⇌ H+ + S-Adenosyl-homocysteine + Feruloyl-CoA  (cytosol)
   Genes: KDHFCO_09870
   KEGG R01942; MetaNetX MNXR107243

5. S-adenosyl-L-methionine:caffeoyl-CoA 3-O-methyltransferase, EC 2.1.1.104
   S-Adenosyl-L-methionine + 5-Hydroxyferuloyl-CoA ⇌ 2 H+ + S-Adenosyl-homocysteine + Sinapoyl-CoA  (cytosol)
   Genes: KDHFCO_09870
   KEGG R06578; MetaNetX MNXR110365

6. sinapoyl aldehyde:NADP+ oxidoreductase (CoA-sinapoylating), EC 1.2.1.44
   H+ + NADPH + Sinapoyl-CoA ⇌ NADP + CoA + Sinapaldehyde  (cytosol)
   Genes: KDHFCO_05200
   KEGG R02220; MetaNetX MNXR107385

7. Sinapyl alcohol:NADP+ oxidoreductase, EC 1.1.1.195
   H+ + NADPH + Sinapaldehyde ⇌ NADP + Sinapyl alcohol  (cytosol)
   Genes: KDHFCO_10325
   KEGG R03918; MetaNetX MNXR108526

8. Coniferyl aldehyde:NADP+ oxidoreductase (CoA-feruloylating), EC 1.2.1.44
   NADP + CoA + Ferulaldehyde ⇌ H+ + NADPH + Feruloyl-CoA  (cytosol)
   Genes: KDHFCO_05200
   KEGG R02193; MetaNetX MNXR107366

9. Ferulate:CoA ligase (AMP-forming), EC 6.2.1.34
   ATP + CoA + Ferulate → PPi + H+ + AMP + Feruloyl-CoA  (cytosol)
   KEGG R02194; MetaNetX MNXR99582

10. cinnamaldehyde:NADP+ oxidoreductase (CoA-cinnamoylating), EC 1.2.1.44
   NADP + CoA + Cinnamaldehyde ⇌ H+ + NADPH + Cinnamoyl-CoA  (cytosol)
   Genes: KDHFCO_05200
   KEGG R02506; MetaNetX MNXR107551

11. coniferyl alcohol:NADP+ oxidoreductase, EC 1.1.1.195
   NADP + Coniferol ⇌ H+ + NADPH + Ferulaldehyde  (cytosol)
   Genes: KDHFCO_10325
   KEGG R02593; MetaNetX MNXR107603

12. cinnamyl-alcohol:NADP+ oxidoreductase, EC 1.1.1.195
   H+ + NADPH + Cinnamaldehyde ⇌ NADP + Styrylcarbinol  (cytosol)
   Genes: KDHFCO_10325
   KEGG R03054; MetaNetX MNXR107916

13. cinnamaldehyde:NADP+ oxidoreductase (CoA-cinnamoylating), EC 1.2.1.44
   NADPH + 5-Hydroxyferuloyl-CoA ⇌ NADP + CoA + 5-Hydroxyconiferaldehyde  (cytosol)
   Genes: KDHFCO_05200
   KEGG R06569; MetaNetX MNXR110356

14. cinnamyl-alcohol:NADP+ oxidoreductase, EC 1.1.1.195
   H+ + NADPH + 5-Hydroxyconiferaldehyde ⇌ NADP + 5-Hydroxyconiferyl alcohol  (cytosol)
   Genes: KDHFCO_10325
   KEGG R06570; MetaNetX MNXR110357

15. cinnamyl-alcohol:NADP+ oxidoreductase, EC 1.1.1.195
   H+ + NADPH + Caffeyl aldehyde ⇌ NADP + Caffeyl alcohol  (cytosol)
   Genes: KDHFCO_10325

Genes: KDHFCO_05200, KDHFCO_09870, KDHFCO_10325